The Consensus Genome-Scale Metabolic Model of Yeast (hongzhonglu/digital_cell_course), a genome-scale metabolic model of Saccharomyces cerevisiae S288C: subsystems with one or two reactions

Biotin metabolism
- H+ + L-alanine + pimeloyl-CoA → 8-amino-7-oxononanoate + CO2 + CoA in the cytoplasm. 8-amino-7-oxononanoate synthase, no gene assigned. PMID 16269718. model.S(601,77) curated (PR #222)

Glycosylphosphatidylinositol (gpi)-anchor biosynthesis
- 6-(alpha-D-glucosaminyl)-1-phosphatidyl-1D-myo-inositol + palmitoyl-CoA ⇌ 6-(alpha-D-glucosaminyl)-O-acyl-1-phosphatidyl-1D-myo-inositol + CoA in the endoplasmic reticulum. acylation of GPI inositol at 2 position, GPI-anchor assembly, step 3 (EC 2.3.-.-), encoded by GWT1. PMID 12714589.
- 6-O-{alpha-D-mannosyl-(1->2)-alpha-D-mannosyl-(1->6)-2-O-[(2-aminoethyl)phosphoryl]-alpha-D-mannosyl-(1->4)-alpha-D-glucosaminyl}-O-acyl-1-phosphatidyl-1D-myo-inositol + phosphatidylethanolamine backbone ⇌ 6-[6-(2-aminoethylphosphoryl)-alpha-mannosyl-(1->6)-2-(2-aminoethylphosphoryl)-alpha-mannosyl-(1->6)-alpha-2-(2-aminoethylphosphoryl)mannosyl-(1->4)-alpha-glucosaminyl]-O-acyl-1-phosphatidyl-1D-myo-inositol + diglyceride backbone in the endoplasmic reticulum. GPI-anchor assembly, step 9 (EC 2.-.-.-), encoded by GPI11 or GPI13. PMID 10793139.

Propanoate metabolism
- dihydroxyacetone phosphate → methylglyoxal + phosphate in the cytoplasm. methylglyoxal synthase, no gene assigned.

Superoxide metabolism
- 2 H+ + 2 superoxide → hydrogen peroxide + oxygen in the mitochondrion. superoxide:superoxide oxidoreductase (EC 1.15.1.1), encoded by SOD2. added after new annotation (PR #142) | rxnDirection curated (PR #227)
- 2 H+ + 2 superoxide → hydrogen peroxide + oxygen in the cytoplasm. superoxide:superoxide oxidoreductase (EC 1.15.1.1), encoded by SOD1. added after new annotation (PR #142) | rxnDirection curated (PR #227)

Transport [m, v]
- Zn(2+) [mitochondrion] ⇌ Zn(2+) [vacuole]. Zinc transporter YKE4, encoded by ZRC1 or COT1. added after new annotation (PR #142)

Other
- NADP(+) + (S)-benzoin ⇌ H+ + NADPH + benzil in the cytoplasm. Benzil reductase ((S)-benzoin forming) IRC24 (EC 1.1.1.320) (Increased recombination centers protein 24), encoded by IRC24. added after new annotation (PR #142)

Lipoic acid metabolism
- octanoyl-ACP + Apoprotein ⇌ ACP1 + Protein N6-(octanoyl)lysine in the mitochondrion. octanoyl-[acp]:protein N6-octanoyltransferase (EC 2.3.1.181), encoded by LIP2. added after new annotation (PR #142)
- Apoprotein + Lipoyl-[acp] ⇌ ACP1 + Protein N6-(lipoyl)lysine in the mitochondrion. lipoyl-[acp]:protein N6-lipoyltransferase (EC 2.3.1.181), encoded by LIP2. added after new annotation (PR #142)

Ascorbate and aldarate metabolism
- 2 H2O + NAD + D-Glucuronolactone → 3 H+ + NADH + D-Glucarate in the cytoplasm. D-Glucuronolactone:NAD+ oxidoreductase (EC 1.2.1.3), encoded by HFD1. added after new annotation (PR #142) | rxnDirection curated (PR #227)
- H2O + NAD + 4-Trimethylammoniobutanal ⇌ 2 H+ + NADH + 4-Trimethylammoniobutanoate in the cytoplasm. 4-Trimethylammoniobutanal:NAD+ 1-oxidoreductase; 4-Trimethylammoniobutanal:NAD+ oxidoreductase (EC 1.2.1.3), encoded by HFD1. added after new annotation (PR #142) | model.S(601,3658) curated (PR #222)

Insect hormone biosynthesis
- H2O + NAD + 2-trans,6-trans-Farnesal ⇌ 2 H+ + NADH + Farnesoic acid in the cytoplasm. farnesal:NAD+ oxidoreductase (EC 1.2.1.3), encoded by HFD1. added after new annotation (PR #142) | model.S(601,3668) curated (PR #222)

Taurine and hypotaurine metabolism
- H2O + cysteamine S-phosphate → phosphate + cysteamine in the cytoplasm. alkaline phosphatase (EC 3.1.3.-), no gene assigned. added after the Biolog update (PR #149); rhea:37251;cysteamine S-phosphate_P Source
- oxygen + cysteamine → H+ + hypotaurine in the cytoplasm. Cysteamine:oxygen oxidoreductase (EC 1.13.11.19), no gene assigned. added after the Biolog update (PR #149); rhea:14409;cysteamine S-phosphate_P Source